# Carbon metabolism - Piscibacter tructae 9N8
KEGG pathway ptra01200
Organism: Piscibacter tructae 9N8
The steps and any description are KEGG's general ones. This genome's genes are matched to them by orthology.
Only part of this genome's gene assignments is listed here.
Class: Pathway map

Reactions
3-Phospho-D-glyceroyl phosphate <=> D-Glyceraldehyde 3-phosphate. D-Glyceraldehyde 3-phosphate + Orthophosphate + NAD+ <=> 3-Phospho-D-glyceroyl phosphate + NADH + H+ (R01061, EC 1.2.1.12). Catalysed by glyceraldehyde 3-phosphate dehydrogenase (phosphorylating): gap (F9N8_22270).
Phosphoenolpyruvate => Pyruvate. ATP + Pyruvate <=> ADP + Phosphoenolpyruvate (R00200, EC 2.7.1.40). Catalysed by pyruvate kinase: pykF (F9N8_00210).
Acetyl phosphate <=> Acetyl-CoA. Acetyl-CoA + Orthophosphate <=> CoA + Acetyl phosphate (R00230, EC 2.3.1.8). Catalysed by putative phosphotransacetylase: F9N8_06990.
L-Serine => Ammonia + Pyruvate. L-Serine <=> Pyruvate + Ammonia (R00220, EC 4.3.1.19). Catalysed by threonine dehydratase: ilvA (F9N8_03160).
